Thiamine metabolism in Staphylococcus aureus M1095
Subsystem of AGORA2 Staphylococcus aureus M1095, a genome-scale metabolic model of Staphylococcus aureus M1095, version 2.01. It holds 12 reactions and 9 genes.

reaction | equation | compartment | EC | gene rule | PMID
4-amino-5-hydroxymethyl-2-methylpyrimidine synthetase | 5-amino-1-(5-phospho-D-ribosyl)imidazole + Water -> 4-Amino-5-hydroxymethyl-2-methylpyrimidine + glycolaldehyde + 0.5 O2 + hydrogenphosphate | cytosol | - | - | -
hydroxymethylpyrimidine kinase (ATP) | 4-Amino-5-hydroxymethyl-2-methylpyrimidine + ATP -> 4-Amino-2-methyl-5-phosphomethylpyrimidine + ADP + proton | cytosol | 2.7.1.49 | U5Q_RS15005 | -
phosphomethylpyrimidine kinase | 4-Amino-2-methyl-5-phosphomethylpyrimidine + ATP -> 2-Methyl-4-amino-5-hydroxymethylpyrimidine diphosphate + ADP | cytosol | 2.7.4.7 | 1158468.3.2066_18.peg | -
thiamine-phosphate diphosphorylase | 2-Methyl-4-amino-5-hydroxymethylpyrimidine diphosphate + 4-Methyl-5-(2-phosphoethyl)-thiazole + proton -> Diphosphate + Thiamin monophosphate | cytosol | 2.5.1.3 | U5Q_RS14995 | -
Thiamin Phosphatase | Water + Thiamin monophosphate -> hydrogenphosphate + Thiamin | cytosol | 3.1.3.1, 3.1.3.100, 3.1.3.2 | - | -
Thiamin Pyrophosphokinase (Ec 2.7.6.2) | ATP + Thiamin -> AMP + proton + Thiamine diphosphate | cytosol | 2.7.6.2 | U5Q_RS10310 | -
thiaminase | Water + Thiamin -> 4-Amino-5-hydroxymethyl-2-methylpyrimidine + 4-Methyl-5-(2-hydroxyethyl)-thiazole + proton | cytosol | 3.5.99.2 | U5Q_RS15010 | -
hydroxyethylthiazole kinase | 4-Methyl-5-(2-hydroxyethyl)-thiazole + ATP -> 4-Methyl-5-(2-phosphoethyl)-thiazole + ADP + proton | cytosol | 2.7.1.50 | U5Q_RS15000 | -
Thiamine-phosphate diphosphorylase | 2-Methyl-4-amino-5-hydroxymethylpyrimidine diphosphate + 4-Methyl-5-[2-(phosphonooxy)ethyl]-1,3-thiazole-2-carboxylate + 2 proton <-> Carbon dioxide + Diphosphate + Thiamin monophosphate | cytosol | - | 1158468.3.2064_5.peg | -
4-amino-2-methyl-5-phosphomethylpyrimidine synthetase | 5-amino-1-(5-phospho-D-ribosyl)imidazole + Water + Nicotinamide adenine dinucleotide -> 4-Amino-2-methyl-5-phosphomethylpyrimidine + 2 Formate + 3 proton + Nicotinamide adenine dinucleotide - reduced | cytosol | - | - | -
tRNA uracil 4-sulfurtransferase | Adenylyl-[ThiS protein] + S-sulfanylcysteine-[IscS protein] + Nicotinamide adenine dinucleotide phosphate - reduced <-> AMP + HS-[IscS protein] + Nicotinamide adenine dinucleotide phosphate + Thiocarboxy-[ThiS protein] | cytosol | - | 1158468.3.1704_21.peg | -
thiazole phosphate synthesis | ATP + L-cysteine + 1-deoxy-D-xylulose 5-phosphate + L-tyrosine -> 4-Hydroxy-benzyl alcohol + 4-Methyl-5-(2-phosphoethyl)-thiazole + L-alanine + AMP + Carbon dioxide + Water + proton + Diphosphate | cytosol | - | unknown genes and U5Q_RS12590 and unknown gene | -